One subsystem of 1150773.3 (emmamglass/PATHGENN), a genome-scale metabolic model of Streptococcus pyogenes JRS4: 10 reactions and 9 genes.
The model file names no subsystems; reactions are grouped by the subsystem or pathway that their identifiers have in BiGG, VMH, KEGG or MetaCyc, so a group may be only a fragment of its pathway.
The model names genes by KEGG entries, such as spy:SPy_1964. These are probably homologs, not this organism's own genes.

- CTP + 1,2-diacyl-sn-glycerol 3-phosphate <-> CDP-diacylglycerol + PPi in the cytosol. CTP:phosphatidate cytidyltransferase (EC 2.7.7.41), encoded by spy:SPy_1964.
- Glycerol-3-phosphate + CDP-diacylglycerol <-> CMP + H+ + Phosphatidylglycerophosphate in the cytosol. CDPdiacylglycerol:sn-glycerol-3-phosphate 3-phosphatidyltransferase (EC 2.7.8.5), encoded by spi:MGAS10750_Spy1963.
- Phosphatidylglycerophosphate + H2O <-> Phosphatidylglycerol + Phosphate in the cytosol. Phosphatidylglycerophosphate phosphohydrolase (EC 3.1.3.27), encoded by bpu:BPUM_2891 or spa:M6_Spy1572.
- 2 Phosphatidylglycerol <-> Cardiolipin + Glycerol in the cytosol. cardiolipin synthase (EC 2.7.8.-), encoded by spm:spyM18_1164.
- Glycerophosphoethanolamine + H2O -> Aminoethanol + H+ + Glycerol-3-phosphate in the cytosol. Glycerophosphodiester phosphodiesterase (Glycerophosphoethanolamine) (EC 3.1.4.2, 3.1.4.46), encoded by spa:M6_Spy0666.
- O2 + Glycerol-3-phosphate -> H2O2 + Glycerone-phosphate in the cytosol. Glycerol-3-Phosphate Oxidase (EC 1.1.3.21), encoded by spa:M6_Spy1428.
- NAD + Glycerol-3-phosphate <-> NADH + H+ + Glycerone-phosphate in the cytosol. 1.1.1.8-RXN (EC 1.1.1.94), encoded by spa:M6_Spy0225.
- NADP + Glycerol-3-phosphate <-> NADPH + H+ + Glycerone-phosphate in the cytosol. Glycerol-3-Phosphate Dehydrogenase (Nad(P)+)-(Nadp) (EC 1.1.1.94), encoded by spa:M6_Spy0225.
- Glycerophosphocholine + H2O -> Choline + H+ + Glycerol-3-phosphate in the cytosol. Sn-Glycero-3-Phosphocholine Glycerophosphohydrolase (EC 3.1.4.2, 3.1.4.46), encoded by spa:M6_Spy0666.
- ps_BS + H+ <-> Phosphatidylethanolamine + CO2 in the cytosol. Phsophatidyl-L-serine carboxy-lyase (EC 4.1.1.65), encoded by lbj:LBJ_1632.

Genes: spy:SPy_1964, bpu:BPUM_2891, spa:M6_Spy1572, spa:M6_Spy1428, spm:spyM18_1164, spi:MGAS10750_Spy1963, spa:M6_Spy0225, spa:M6_Spy0666, lbj:LBJ_1632

Subsystem: Glycerophospholipid metabolism